Pathway: ABC transporters - Mesorhizobium sp. WSM4904
KEGG pathway mews02010
Organism: Mesorhizobium sp. WSM4904 (Prokaryotes > Bacteria > Alphaproteobacteria > Mesorhizobium)
Derived from the reference map by orthology, which does not show that the pathway is active here.
Only part of this genome's gene assignments is listed here.
Class: Environmental Information Processing > Membrane transport

Interactions and regulation (reference wiring, genes placed by orthology):
* Key: -> activation, -| inhibition, => induced expression, =| repressed expression, --- binding, -+- dissociation, ..> indirect effect, -/- lost interaction, ... state change.
* Sulfate/Thiosulfate is linked to cysT (relation type not given)
* Orthophosphate is linked to the complex of pstA + pstC + pstS (relation type not given)
* Orthophosphoric monoester is linked to the complex of phnC + phnE (relation type not given)
* Lipopolysaccharide is linked to QAZ47_27890 [wzm] (relation type not given)
* Taurine is linked to the complex of QAZ47_03995 [tauC] + tauA (relation type not given)
* Lipo-oligosaccharide is linked to nodI (relation type not given)
* Spermidine/Putrescine is linked to the complex of QAZ47_08805 [potB]/QAZ47_15860 [potB] + QAZ47_08780 [potD] group (QAZ47_08780 [potD], QAZ47_08785 [potD], QAZ47_12115 [potD], QAZ47_15855 [potD]) (relation type not given)
* Thiamine is linked to thiQ (relation type not given)
* Fe3+ is linked to QAZ47_09425 [afuA] (relation type not given)
* Molybdate is linked to modA (relation type not given)
* L-Amino acid is linked to QAZ47_23475 [aapJ] (relation type not given)
* Putrescine is linked to the complex of QAZ47_30600 [potI] + QAZ47_30605 [potH] (relation type not given)
* Lipopolysaccharide is linked to the complex of lptB + lptG + lptF (relation type not given)
* Heme is linked to the complex of ccmA + ccmB (relation type not given)
* Maltose/Maltodextrin is linked to ugpC (relation type not given)
* Betaine/Choline/L-Proline is linked to the complex of choW/QAZ47_15210 [proW] + choX/QAZ47_01350 [proX] (relation type not given)
* Galactose oligosaccharide/Cyclomaltodextrin/Maltodextrin is linked to ugpC (relation type not given)
* L-Valine/L-Leucine/L-Isoleucine is linked to the complex of QAZ47_07640 [livH] + QAZ47_02195 [livK]/QAZ47_19575 [livK]/QAZ47_29645 [livK] (relation type not given)
* Melibiose/Raffinose/Isomaltotriose is linked to the complex of ugpC + QAZ47_02080 [msmG] (relation type not given)
* Lactose/L-Arabinose is linked to QAZ47_04190 [lacG] (relation type not given)
* Mannitol/D-Sorbitol is linked to ugpC (relation type not given)
* Urea is linked to the complex of urtE + urtD + urtC + urtB + urtA (relation type not given)
* Sucrose/Maltose/alpha,alpha-Trehalose is linked to ugpC (relation type not given)
* Dipeptide/Heme/5-Aminolevulinate is linked to the complex of QAZ47_00590 [dppD] + QAZ47_00600 [dppB] (relation type not given)
* alpha,alpha-Trehalose/Maltose is linked to the complex of QAZ47_13470 [thuG] + QAZ47_13465 [thuF] (relation type not given)
* Cellobiose is linked to ugpC (relation type not given)
* alpha-1,5-L-Arabinobiose/alpha-1,5-L-Arabinotriose/alpha-1,5-L-Arabinotetraose is linked to ugpC (relation type not given)
* Chitobiose is linked to ugpC (relation type not given)
* Phospholipid is linked to QAZ47_19820 [mlaE] (relation type not given)
* D-Glucose/D-Mannose is linked to the complex of ugpC + QAZ47_10265 [gtsC]/QAZ47_11485 [gtsC] + QAZ47_10255 [gtsA]/QAZ47_11495 [gtsA] (relation type not given)
* Adenosine/Inosine/Uridine is linked to QAZ47_31115 [nupC] (relation type not given)
* L-Arabinose is linked to QAZ47_12465 [araH] (relation type not given)
* AI-2/D-Ribose/D-Xylose is linked to the complex of QAZ47_23655 [rbsC] + QAZ47_02520 [rbsB]/QAZ47_05085 [rbsB]/QAZ47_14165 [rbsB] (relation type not given)
* D-Fructose is linked to QAZ47_27810 [frcC] (relation type not given)
* D-Rhamnose is linked to rhaS (relation type not given)
* sn-Glycerol 3-phosphate is linked to the complex of ugpC + QAZ47_09390 [ugpE] (relation type not given)
* myo-Inositol is linked to QAZ47_02625 [inositol transport system substrate-binding protein] (relation type not given)

Genes:
* QAZ47_07640: branched-chain amino acid ABC transporter permease LivH [K01997]
* QAZ47_02195: ABC transporter substrate-binding protein [K01999]
* QAZ47_19575: branched-chain amino acid ABC transporter substrate-binding protein [K01999]
* QAZ47_29645: ABC transporter substrate-binding protein [K01999]
* choW (QAZ47_12800): choline ABC transporter permease subunit [K02001]
* QAZ47_15210: ABC transporter permease subunit [K02001]
* QAZ47_01350: ABC transporter substrate-binding protein [K02002]
* choX (QAZ47_12795): choline ABC transporter substrate-binding protein [K02002]
* QAZ47_09425: iron ABC transporter substrate-binding protein [K02012]
* modA (QAZ47_16735): molybdate transport system substrate-binding protein [K02020]
* pstC (QAZ47_08605): phosphate transport system permease protein [K02037]
* pstA (QAZ47_08610): phosphate transport system permease protein [K02038]
* pstS (QAZ47_08600): phosphate transport system substrate-binding protein [K02040]
* phnC (QAZ47_10135): phosphonate transport system ATP-binding protein [K02041; EC 7.3.2.2]
* phnE (QAZ47_10120): phosphonate transport system permease protein [K02042]
* phnE (QAZ47_10125): phosphonate transport system permease protein [K02042]
* cysT (QAZ47_16060): sulfate/thiosulfate transport system permease protein [K02046]
* thiQ (QAZ47_08045): thiamine transport system ATP-binding protein [K02062; EC 7.6.2.15]
* QAZ47_19820: ABC transporter permease [K02066]
* ccmA (QAZ47_04585): heme exporter protein A [K02193; EC 7.6.2.5]
* ccmB (QAZ47_04590): heme exporter protein B [K02194]
* ccmD (QAZ47_04595): heme exporter protein D [K02196]
* QAZ47_09390: ABC transporter permease subunit [K05815]
* ugpC (QAZ47_09395): sn-glycerol 3-phosphate transport system ATP-binding protein [K05816; EC 7.6.2.10]
* lptB (QAZ47_10490): lipopolysaccharide export system ATP-binding protein [K06861; EC 7.5.2.5]
* lptF (QAZ47_26190): lipopolysaccharide export system permease protein [K07091]
* QAZ47_27890: ABC transporter permease [K09690]
* nodI (QAZ47_05895): lipooligosaccharide transport system ATP-binding protein [K09695]
* ftsE (QAZ47_09310): cell division transport system ATP-binding protein [K09812]
* QAZ47_23475: amino acid ABC transporter substrate-binding protein [K09969]
* ugpC (QAZ47_08975): sn-glycerol-3-phosphate ABC transporter ATP-binding protein UgpC [K10112; EC 7.5.2.-]
* QAZ47_02080: carbohydrate ABC transporter permease [K10119]
* QAZ47_04190: carbohydrate ABC transporter permease [K10190]
* ugpC (QAZ47_01885): alpha-glucoside transport system ATP-binding protein [K10235]
* QAZ47_13465: sugar ABC transporter permease [K10237]
* QAZ47_13470: carbohydrate ABC transporter permease [K10238]
* QAZ47_02520: sugar-binding protein [K10439]
* QAZ47_05085: ABC transporter substrate-binding protein [K10439]
* QAZ47_14165: sugar ABC transporter substrate-binding protein [K10439]
* QAZ47_23655: ABC transporter permease [K10440]
* QAZ47_12465: ABC transporter permease [K10538]
* chvE (QAZ47_31745): putative multiple sugar transport system substrate-binding protein [K10546]
* gguB (QAZ47_31755): putative multiple sugar transport system permease protein [K10547]
* gguA (QAZ47_31750): putative multiple sugar transport system ATP-binding protein [K10548; EC 7.5.2.-]
* QAZ47_27810: ABC transporter permease [K10553]
* rhaS (QAZ47_31615): rhamnose transport system substrate-binding protein [K10559]
* QAZ47_08780: ABC transporter substrate-binding protein [K11069]
* QAZ47_08785: extracellular solute-binding protein [K11069]
* QAZ47_12115: extracellular solute-binding protein [K11069]
* QAZ47_15855: ABC transporter substrate-binding protein [K11069]
* QAZ47_08805: ABC transporter permease [K11071]
* QAZ47_15860: ABC transporter permease [K11071]
* QAZ47_30600: ABC transporter permease subunit [K11074]
* QAZ47_30605: ABC transporter permease subunit [K11075]
* lptG (QAZ47_26195): lipopolysaccharide export system permease protein [K11720]
* urtA (QAZ47_19975): urea transport system substrate-binding protein [K11959]
* urtB (QAZ47_19980): urea transport system permease protein [K11960]
* urtC (QAZ47_19985): urea transport system permease protein [K11961]
* urtD (QAZ47_19990): urea transport system ATP-binding protein [K11962]
* urtE (QAZ47_19995): urea transport system ATP-binding protein [K11963]
* QAZ47_00600: ABC transporter permease subunit [K12369]
* QAZ47_00590: ABC transporter ATP-binding protein [K12371]
* QAZ47_00370: microcin C ABC transporter permease YejB [K13894]
* tauA (QAZ47_03985): taurine transport system substrate-binding protein [K15551]
* QAZ47_03995: ABC transporter permease subunit [K15552]
* QAZ47_02625: sugar ABC transporter substrate-binding protein [K17213]
* QAZ47_10255: ABC transporter substrate-binding protein [K17315]
* QAZ47_11495: ABC transporter substrate-binding protein [K17315]
* QAZ47_10265: carbohydrate ABC transporter permease [K17317]
* QAZ47_11485: carbohydrate ABC transporter permease [K17317]
* QAZ47_03005: ABC transporter permease [K19341]
* QAZ47_31115: ABC transporter permease [K23536]
